# Galactose metabolism - Francisella tularensis subsp. holarctica OSU18
KEGG pathway fth00052
Organism: Francisella tularensis subsp. holarctica OSU18 (Prokaryotes > Bacteria > other Gammaproteobacteria > Francisella)
Projected from a reference pathway through KEGG orthologs, so not all of it need apply to this organism.
Class: Metabolism > Carbohydrate metabolism

[UDP-Gal biosynthesis, Gal => UDP-Gal (module M00554, complete in this genome)]
1. alpha-D-Galactose => alpha-D-Galactose 1-phosphate. ATP + alpha-D-Galactose <=> ADP + alpha-D-Galactose 1-phosphate (R01092, EC 2.7.1.6). Catalysed by galactokinase: galK (FTH_1359).
2. alpha-D-Galactose 1-phosphate <=> UDP-alpha-D-galactose. UDP-glucose + alpha-D-Galactose 1-phosphate <=> D-Glucose 1-phosphate + UDP-alpha-D-galactose (R00955, EC 2.7.7.12). Catalysed by UDPglucose--hexose-1-phosphate uridylyltransferase: galT (FTH_1358).

[Further reactions]
- UDP-alpha-D-galactose <=> UDP-glucose. UDP-glucose <=> UDP-alpha-D-galactose (R00291, EC 5.1.3.2). Catalysed by UDP-glucose 4-epimerase: galE (FTH_1393).
- alpha-D-Glucose <=> alpha-D-Glucose 6-phosphate. ATP + alpha-D-Glucose <=> ADP + alpha-D-Glucose 6-phosphate (R01786, EC 2.7.1.2). Catalysed by glucokinase: glk (FTH_0396); glucokinase: FTH_1480, FTH_1250.
- D-Glucose 1-phosphate <=> UDP-glucose. UTP + D-Glucose 1-phosphate <=> Diphosphate + UDP-glucose (R00289, EC 2.7.7.9). Catalysed by UTP--glucose-1-phosphate uridylyltransferase: galU (FTH_1320).
- D-Glucose 1-phosphate <=> alpha-D-Glucose 6-phosphate (R00959, EC 5.4.2.2). Catalysed by phosphoglucomutase: pgm (FTH_0482).

[Modules complete in this genome]
- UDP-Gal biosynthesis, Gal => UDP-Gal (M00554)
